One subsystem of Polaromonas_sp._JS666_SEED_model (yw595/SEED), a genome-scale metabolic model of Polaromonas sp. JS666: 4 reactions and 13 genes.

reaction | equation | compartment | EC | gene rule | PMID
acetyl-CoA:enzyme N6-(dihydrolipoyl)lysine S-acetyltransferase | Acetyl-CoA + Dihydrolipoamide ⇌ CoA + S-Acetyldihydrolipoamide | cytosol | 2.3.1.12 | (peg.3169) or (peg.389) | -
2-(alpha-Hydroxyethyl)thiamine diphosphate:lipoamide | Lipoamide + 2-Hydroxyethyl-ThPP ⇌ TPP + S-Acetyldihydrolipoamide | cytosol | 1.2.4.1 | (peg.1505) or (peg.390) | -
pyruvate:thiamin diphosphate acetaldehydetransferase | Pyruvate + TPP + H+ → CO2 + 2-Hydroxyethyl-ThPP | cytosol | 1.2.4.1 | (peg.1505) or (peg.3758 and peg.3759) or (peg.390) | -
Acetaldehyde:NAD+ oxidoreductase | H2O + NAD + Acetaldehyde → NADH + Acetate + 2 H+ | cytosol | 1.2.1.5 | (peg.1122) or (peg.1653) or (peg.3623) or (peg.4925) or (peg.5095) or (peg.5195) or (peg.789) | -

Genes: peg.1505, peg.3758, peg.3759, peg.390, peg.3169, peg.389, peg.1122, peg.1653, peg.3623, peg.4925, peg.5095, peg.5195, peg.789

Subsystem: Pyruvate metabolism II: acetyl-CoA, acetogenesis from pyruvate